Porphyrin and chlorophyll metabolism in Saccharomyces cerevisiae S288C
Subsystem of Model Exported from COBRA Toolbox (hongzhonglu/yeast_GEM_multi_omics_analysis), a genome-scale metabolic model of Saccharomyces cerevisiae S288C. It holds 14 reactions and 23 genes.

- H+ + L-glycine + succinyl-CoA -> 5-aminolevulinate + carbon dioxide + coenzyme A in the cytoplasm. 5-aminolevulinate synthase, encoded by HEM1.
- 2 5-aminolevulinate -> H+ + 2 H2O + porphobilinogen in the cytoplasm. porphobilinogen synthase, encoded by HEM2.
- H2O + 4 porphobilinogen -> 4 ammonium + preuroporphyrinogen in the cytoplasm. hydroxymethylbilane synthase, encoded by HEM3.
- preuroporphyrinogen -> H2O + uroporphyrinogen III in the cytoplasm. uroporphyrinogen-III synthase, encoded by HEM4.
- 4 H+ + uroporphyrinogen III -> 4 carbon dioxide + coproporphyrinogen III in the cytoplasm. uroporphyrinogen decarboxylase (uroporphyrinogen III), encoded by HEM12.
- coproporphyrinogen III + 2 H+ + oxygen -> 2 carbon dioxide + 2 H2O + protoporphyrinogen in the cytoplasm. coproporphyrinogen oxidase (O2 required), encoded by HEM13.
- 3 oxygen + 2 protoporphyrinogen -> 6 H2O + 2 protoporphyrin in the cytoplasm. protoporphyrinogen oxidase, encoded by HEM14.
- iron(2+) + protoporphyrin -> ferroheme b + 2 H+ in the cytoplasm. ferrochelatase, encoded by HEM15.
- farnesyl diphosphate + ferroheme b + H2O -> diphosphate + heme o in the cytoplasm. Heme O synthase, encoded by COX10.
- heme o + NADH + oxygen -> H2O + heme a + NAD in the cytoplasm. heme O monooxygenase, encoded by COX15 or (ARH1 and YAH1).
- Cytochrome c <-> ferroheme b + Apocytochrome c in the cytoplasm. Cytochrome c apocytochrome-c-lyase, encoded by CYC3 or CYT2. added after new annotation (PR #142) | MetaNetX ID curated (PR #220)
- 4 H+ + 4 iron(2+) + oxygen <-> 2 H2O + 4 iron(3+) in the cytoplasm. Fe(II):oxygen oxidoreductase; Fe2+:oxygen oxidoreductase, encoded by YFH1. added after new annotation (PR #142)
- NADPH + 2 iron(3+) <-> H+ + 2 iron(2+) + NADP(+) in the cytoplasm. Fe(II):NADP+ oxidoreductase, encoded by FRE8 or FRE2 or FRE1 or FRE4 or FRE7 or FRE3 or FRE5. added after new annotation (PR #142)
- NADPH + 2 iron(3+) <-> H+ + 2 iron(2+) + NADP(+) in the cytoplasm. Fe(II):NADP+ oxidoreductase, encoded by FRE6. added after new annotation (PR #142)